Pathway: Porphyrin metabolism - Wolbachia endosymbiont of Aedes aegypti
KEGG pathway weg00860
Organism: Wolbachia endosymbiont of Aedes aegypti (Prokaryotes > Bacteria > Alphaproteobacteria > Wolbachia)
Genes are placed on KEGG's reference pathway by orthology. The organism may not use every step.
Class: Metabolism > Metabolism of cofactors and vitamins

Heme biosynthesis, plants and bacteria, glutamate => heme (module M00121, partly present):
(1) L-Glutamate => L-Glutamyl-tRNA(Glu). tRNA(Glu) + L-Glutamate + ATP <=> L-Glutamyl-tRNA(Glu) + Diphosphate + AMP (R05578, EC 6.1.1.17). Catalysed by glutamyl-tRNA synthetase: gltX (L0Z57_02165), gltX (L0Z57_03865).
(2) L-Glutamyl-tRNA(Glu) => (S)-4-Amino-5-oxopentanoate. Reaction R04109. No gene is listed for this step.
(3) (S)-4-Amino-5-oxopentanoate => 5-Aminolevulinate. Reaction R02272. No gene is listed for this step.
(4) 5-Aminolevulinate => Porphobilinogen. 2 5-Aminolevulinate <=> Porphobilinogen + 2 H2O (R00036, EC 4.2.1.24). Catalysed by porphobilinogen synthase: hemB (L0Z57_00775).
(5) Porphobilinogen => Hydroxymethylbilane. 4 Porphobilinogen + H2O <=> Hydroxymethylbilane + 4 Ammonia (R00084, EC 2.5.1.61). Catalysed by hydroxymethylbilane synthase: hemC (L0Z57_02690).
(6) Hydroxymethylbilane => Uroporphyrinogen III. Hydroxymethylbilane <=> Uroporphyrinogen III + H2O (R03165, EC 4.2.1.75). Catalysed by uroporphyrinogen-III synthase: L0Z57_04965.
(7) Uroporphyrinogen III => Coproporphyrinogen III. Uroporphyrinogen III <=> Coproporphyrinogen III + 4 CO2 (R03197, EC 4.1.1.37). Catalysed by uroporphyrinogen decarboxylase: hemE (L0Z57_05125).
(8) Coproporphyrinogen III => Protoporphyrinogen IX. Coproporphyrinogen III + Oxygen <=> Protoporphyrinogen IX + 2 CO2 + 2 H2O (R03220, EC 1.3.3.3). Catalysed by coproporphyrinogen III oxidase: hemF (L0Z57_06035).
(9) Protoporphyrinogen IX => Protoporphyrin. Protoporphyrinogen IX + 3 Acceptor <=> Protoporphyrin + 3 Reduced acceptor (R12605, EC 1.3.99.-). Catalysed by protoporphyrinogen IX oxidase: hemJ (L0Z57_02080).
(10) Protoporphyrin => Heme. Protoporphyrin + Fe2+ <=> Heme + 2 H+ (R00310, EC 4.98.1.1). Catalysed by protoporphyrin/coproporphyrin ferrochelatase: hemH (L0Z57_05875).

Further reactions:
Coproporphyrin III => Fe-coproporphyrin III. Fe-coproporphyrin III + 2 H+ <=> Coproporphyrin III + Fe2+ (R11329, EC 4.99.1.9). Catalysed by protoporphyrin/coproporphyrin ferrochelatase: hemH.
Glycine => 5-Aminolevulinate. Succinyl-CoA + Glycine <=> 5-Aminolevulinate + CoA + CO2 (R00830, EC 2.3.1.37). Catalysed by 5-aminolevulinate synthase: hemA (L0Z57_06350).
Uroporphyrinogen I => Coproporphyrinogen I. Uroporphyrinogen I <=> Coproporphyrinogen I + 4 CO2 (R04972, EC 4.1.1.37). Catalysed by uroporphyrinogen decarboxylase: hemE.
Fe2+ => Fe3+. Oxygen + 4 Fe2+ + 4 H+ <=> 4 Fe3+ + 2 H2O (R00078, EC 1.16.3.1). Catalysed by bacterioferritin: bfr (L0Z57_06205).
Heme => Heme O. Heme + H2O + trans,trans-Farnesyl diphosphate <=> Heme O + Diphosphate (R07411, EC 2.5.1.141). Catalysed by heme o synthase: L0Z57_01505.
Heme O => Heme A. Heme O + H2O + 2 Acceptor <=> Heme A + 2 Reduced acceptor (R07412, EC 1.17.99.9). Catalysed by heme a synthase: L0Z57_02150.
